One subsystem of Generated by homology with MetaCyc database (JunGeng/Microbiota-D3), a genome-scale metabolic model of Streptococcus vestibularis ATCC 49124: 4 reactions and 4 genes.

1. guanosine phosphorylase, EC 2.4.2.15, 2.4.2.1
   guanosine + phosphate ⇌ guanine + alpha-D-ribose-1-phosphate  (system)
   Genes: EL076_RS05235 [WP_003092568.1] or WP_128637818.1

2. adenosine phosphorylase, EC 2.4.2.1
   adenosine + phosphate ⇌ adenine + alpha-D-ribose-1-phosphate  (system)
   Genes: WP_128637818.1

3. uridine phosphorylase, EC 2.4.2.2, 2.4.2.3
   phosphate + uridine ⇌ alpha-D-ribose-1-phosphate + uracil  (system)
   Genes: EL076_RS04125 [WP_003097398.1]

4. cytidine kinase, EC 2.7.1.213
   ATP + cytidine → ADP + CMP + H+  (system)
   Genes: udk [WP_003092587.1]

Subsystem: nucleoside and nucleotide degradation (archaea)